One subsystem of 1034346.9 (emmamglass/ProbioticsAndWomensHealth), a genome-scale metabolic model of Dielma fastidiosa: 61 reactions and 57 genes.
The model file names no subsystems; reactions are grouped by the subsystem or pathway that their identifiers have in BiGG, VMH, KEGG or MetaCyc, so a group may be only a fragment of its pathway.
The model names genes by KEGG entries, such as cbo:CBO1168. These are probably homologs, not this organism's own genes.

1. ATP:pseudouridine 5'-phosphotransferase, EC 2.7.1.83
   Pseudouridine + ATP <-> Pseudouridine 5'-phosphate + ADP + H+  (cytosol)
   Genes: cbo:CBO1168 or capr:EQM14_12400 or syi:SB49_03895

2. 5-ribosyluracil 5-phosphate synthetase, EC 3.2.-.-, 4.2.1.70
   Uracil + ribose-5-phosphate <-> H2O + Pseudouridine 5'-phosphate  (cytosol)
   Genes: amij:EQM06_09945

3. 5'-Nucleotidase (Dcmp), EC 3.1.3.-, 3.1.3.5
   dCMP + H2O -> Deoxycytidine + Phosphate  (cytosol)
   Genes: fsa:C5Q98_00870 or ibu:IB211_02952c or plw:D5F53_27860 or bpro:PMF13cell1_04066

4. Deoxycytidine aminohydrolase, EC 3.5.4.14, 3.5.4.5
   H2O + H+ + Deoxycytidine <-> NH3 + Deoxyuridine  (cytosol)
   Genes: ful:C4N20_07550

5. deoxyuridine:orthophosphate 2-deoxy-D-ribosyltransferase, EC 2.4.2.1, 2.4.2.23, 2.4.2.3
   Phosphate + Deoxyuridine <-> Uracil + deoxyribose-1-phosphate  (cytosol)
   Genes: aarg:Aargi30884_26290 or absi:A9CBEGH2_08260

6. UMP diphosphorylase, EC 2.4.2.9
   Uracil + PRPP -> PPi + H+ + UMP  (cytosol)
   Genes: erb:A4V01_03025 or aarg:Aargi30884_25850

7. ITP:uridine 5'-phosphotransferase, EC 2.7.1.48
   ITP + Uridine <-> IDP + UMP + H+  (cytosol)
   Genes: aarg:Aargi30884_03790 or abat:CFX1CAM_0174

8. ITP:cytidine 5'-phosphotransferase, EC 2.7.1.48
   ITP + Cytidine <-> CMP + H+ + IDP  (cytosol)
   Genes: aarg:Aargi30884_03790 or abat:CFX1CAM_0174

9. dUTP:uridine 5'-phosphotransferase, EC 2.7.1.48
   dUTP + Uridine <-> H+ + UMP + dUDP  (cytosol)
   Genes: aarg:Aargi30884_03790 or abat:CFX1CAM_0174

10. dGTP:uridine 5'-phosphotransferase, EC 2.7.1.48
   dGTP + Uridine <-> H+ + UMP + dGDP  (cytosol)
   Genes: aarg:Aargi30884_03790 or abat:CFX1CAM_0174

11. GTP:uridine 5'-phosphotransferase, EC 2.7.1.48
   GTP + Uridine <-> GDP + H+ + UMP  (cytosol)
   Genes: aarg:Aargi30884_03790 or abat:CFX1CAM_0174

12. UTP:uridine 5'-phosphotransferase, EC 2.7.1.48
   UTP + Uridine <-> UDP + H+ + UMP  (cytosol)
   Genes: aarg:Aargi30884_03790 or abat:CFX1CAM_0174

13. dCTP:uridine 5'-phosphotransferase, EC 2.7.1.48
   Uridine + dCTP <-> H+ + UMP + dCDP  (cytosol)
   Genes: aarg:Aargi30884_03790 or abat:CFX1CAM_0174

14. dTTP:uridine 5'-phosphotransferase, EC 2.7.1.48
   Uridine + TTP <-> H+ + UMP + dTDP  (cytosol)
   Genes: aarg:Aargi30884_03790 or abat:CFX1CAM_0174

15. ATP:uridine 5'-phosphotransferase, EC 2.7.1.48
   ATP + Uridine <-> ADP + H+ + UMP  (cytosol)
   Genes: aarg:Aargi30884_03790 or abat:CFX1CAM_0174

16. dATP:uridine 5'-phosphotransferase, EC 2.7.1.48
   dATP + Uridine <-> H+ + UMP + dADP  (cytosol)
   Genes: aarg:Aargi30884_03790 or abat:CFX1CAM_0174

17. Rxnqt-4150, EC 3.1.3.5
   H2O + UMP -> Phosphate + Uridine  (cytosol)
   Genes: ibu:IB211_02952c or plw:D5F53_27860 or bpro:PMF13cell1_04066

18. Cytidine Deaminase, EC 3.5.4.5
   H2O + H+ + Cytidine <-> NH3 + Uridine  (cytosol)
   Genes: ful:C4N20_07550

19. Uridine:Phosphate Alpha-D-Ribosyltransferase, EC 2.4.2.2, 2.4.2.3
   Phosphate + Uridine <-> Uracil + Ribose 1-phosphate  (cytosol)
   Genes: absi:A9CBEGH2_08260

20. Cytidine:orthophosphate alpha-D-ribosyltransferase, EC 2.4.2.2
   Cytosine + Ribose 1-phosphate -> Phosphate + Cytidine  (cytosol)
   Genes: absi:A9CBEGH2_08260

21. dCTP:cytidine 5'-phosphotransferase, EC 2.7.1.48
   dCTP + Cytidine <-> CMP + H+ + dCDP  (cytosol)
   Genes: aarg:Aargi30884_03790 or abat:CFX1CAM_0174

22. 2'-Deoxycytidine diphosphate:oxidized-thioredoxin 2'-oxidoreductase, EC 1.17.4.1
   CDP + trdrd <-> dCDP + H2O + trdox  (cytosol)
   Genes: tfo:BFO_2081 or oat:OAN307_c37770 or saf:SULAZ_0115 or tfo:BFO_2082

23. Cytidylate Kinase, EC 2.7.4.14, 2.7.4.25
   ATP + H+ + dCMP <-> ADP + dCDP  (cytosol)
   Genes: rho:RHOM_07605 or rus:RBI_I01656 or erb:A4V01_12460

24. 2'-Deoxyuridine 5'-diphosphate:oxidized-thioredoxin, EC 1.17.4.1
   UDP + trdrd <-> dUDP + trdox + H2O  (cytosol)
   Genes: tfo:BFO_2081 or oat:OAN307_c37770 or saf:SULAZ_0115 or tfo:BFO_2082

25. dUTP:cytidine 5'-phosphotransferase, EC 2.7.1.48
   dUTP + Cytidine <-> CMP + H+ + dUDP  (cytosol)
   Genes: aarg:Aargi30884_03790 or abat:CFX1CAM_0174

26. ATP:dUMP phosphotransferase, EC 2.7.4.4, 2.7.4.9
   ATP + H+ + dUMP <-> ADP + dUDP  (cytosol)
   Genes: erb:A4V01_01750

27. Thioredoxin Reductase (Nadph), EC 1.6.4.5, 1.8.1.9
   NADPH + H+ + trdox <-> NADP + trdrd  (cytosol)
   Genes: erb:A4V01_20830 or sphz:E3D81_00260 or tfa:BW733_11380 or erm:EYR00_05055 or cno:NT01CX_1159

28. dTTP:cytidine 5'-phosphotransferase, EC 2.7.1.48
   TTP + Cytidine <-> dTDP + CMP + H+  (cytosol)
   Genes: aarg:Aargi30884_03790 or abat:CFX1CAM_0174

29. Thymidylate Kinase, EC 2.7.4.12, 2.7.4.13, 2.7.4.9
   ATP + H+ + dTMP <-> ADP + dTDP  (cytosol)
   Genes: erb:A4V01_01750

30. UTP:cytidine 5'-phosphotransferase, EC 2.7.1.48
   UTP + Cytidine <-> UDP + CMP + H+  (cytosol)
   Genes: aarg:Aargi30884_03790 or abat:CFX1CAM_0174

31. dGTP:cytidine 5'-phosphotransferase, EC 2.7.1.48
   dGTP + Cytidine <-> CMP + H+ + dGDP  (cytosol)
   Genes: aarg:Aargi30884_03790 or abat:CFX1CAM_0174

32. ATP:cytidine 5'-phosphotransferase, EC 2.7.1.-, 2.7.1.213, 2.7.1.48
   ATP + Cytidine <-> ADP + CMP + H+  (cytosol)
   Genes: aarg:Aargi30884_03790 or abat:CFX1CAM_0174

33. GTP:cytidine 5'-phosphotransferase, EC 2.7.1.-, 2.7.1.48
   GTP + Cytidine <-> GDP + CMP + H+  (cytosol)
   Genes: aarg:Aargi30884_03790 or abat:CFX1CAM_0174

34. dATP:cytidine 5'-phosphotransferase, EC 2.7.1.48
   dATP + Cytidine <-> CMP + H+ + dADP  (cytosol)
   Genes: aarg:Aargi30884_03790 or abat:CFX1CAM_0174

35. Ump Kinase, EC 2.7.4.14, 2.7.4.22, 2.7.4.4
   ATP + H+ + UMP <-> ADP + UDP  (cytosol)
   Genes: rho:RHOM_07605 or rus:RBI_I01656 or erb:A4V01_12460 or aarg:Aargi30884_06920

36. Thymidine:Phosphate Deoxy-Alpha-D-Ribosyltransferase, EC 2.4.2.2, 2.4.2.4
   Phosphate + Thymidine <-> deoxyribose-1-phosphate + Thymine  (cytosol)
   Genes: absi:A9CBEGH2_08260

37. 5-Methylcytosine aminohydrolase, EC 3.5.4.1
   5-Methylcytosine + H2O + H+ <-> Thymine + NH3  (cytosol)
   Genes: loki:Lokiarch_40350

38. ATP:deoxyuridine 5'-phosphotransferase, EC 2.7.1.21
   ATP + Deoxyuridine <-> ADP + H+ + dUMP  (cytosol)
   Genes: absi:A9CBEGH2_17360

39. 5'-Nucleotidase (Dump), EC 3.1.3.5
   dUMP + H2O -> Deoxyuridine + Phosphate  (cytosol)
   Genes: fsa:C5Q98_00870 or ibu:IB211_02952c or plw:D5F53_27860 or bpro:PMF13cell1_04066

40. 5,10-Methylenetetrahydrofolate,Nadph:Dump C-Methyltransferase, EC 2.1.1.148
   5-10-Methylenetetrahydrofolate + dUMP + FADH2 <-> FAD + Tetrahydrofolate + dTMP  (cytosol)
   Genes: lbw:C3V36_10985

41. 5'-nucleotidase (dTMP), EC 3.1.3.35, 3.1.3.5
   dTMP + H2O -> Thymidine + Phosphate  (cytosol)
   Genes: fsa:C5Q98_00870 or ibu:IB211_02952c or plw:D5F53_27860 or bpro:PMF13cell1_04066

42. ATP:thymidine 5'-phosphotransferase, EC 2.7.1.21
   Thymidine + ATP <-> dTMP + ADP + H+  (cytosol)
   Genes: absi:A9CBEGH2_17360

43. Dcmp Aminohydrolase, EC 3.5.4.12
   H2O + H+ + dCMP <-> NH3 + dUMP  (cytosol)
   Genes: ciu:G4D55_09425

44. 5,10-Methylenetetrahydrofolate:dUMP C-methyltransferase, EC 2.1.1.45
   5-10-Methylenetetrahydrofolate + dUMP -> dTMP + Dihydrofolate  (cytosol)
   Genes: erm:EYR00_06035

45. 2',3'-Cyclic UMP 3'-nucleotidohydrolase, EC 3.1.4.16
   2',3'-Cyclic UMP + H2O <-> 3'-UMP + H+  (cytosol)
   Genes: ibu:IB211_02952c or plw:D5F53_27860 or psor:RSJ16_05695 or ova:OBV_40530

46. 3'-nucleotidase (3'-UMP), EC 3.1.3.6
   H2O + 3'-UMP -> Phosphate + Uridine  (cytosol)
   Genes: ibu:IB211_02952c or plw:D5F53_27860 or psor:RSJ16_05695 or ova:OBV_40530

47. Cytidine-5'-Monophosphate Phosphohydrolase, EC 3.1.3.5, 3.1.3.91
   H2O + CMP -> Phosphate + Cytidine  (cytosol)
   Genes: ibu:IB211_02952c or plw:D5F53_27860 or bpro:PMF13cell1_04066

48. 2',3'-Cyclic CMP 3'-nucleotidohydrolase, EC 3.1.4.16
   2',3'-Cyclic CMP + H2O <-> 3'-CMP + H+  (cytosol)
   Genes: ibu:IB211_02952c or plw:D5F53_27860 or psor:RSJ16_05695 or ova:OBV_40530

49. 3'-nucleotidase (3'-cMP), EC 3.1.3.6
   H2O + 3'-CMP -> Phosphate + Cytidine  (cytosol)
   Genes: ibu:IB211_02952c or plw:D5F53_27860 or psor:RSJ16_05695 or ova:OBV_40530

50. Cytidylate Kinase, EC 2.7.4.14, 2.7.4.25
   ATP + CMP + H+ <-> ADP + CDP  (cytosol)
   Genes: rho:RHOM_07605 or rus:RBI_I01656 or erb:A4V01_12460

51. OPRT, EC 2.4.2.10
   Orotidylic acid + PPi + H+ <-> PRPP + Orotate  (cytosol)
   Genes: aarg:Aargi30884_09530 or acou:A5CBH24_14940

52. (S)-Dihydroorotate:Nad+ Oxidoreductase, EC 1.3.1.14, 1.3.3.2
   NAD + S-Dihydroorotate <-> NADH + H+ + Orotate  (cytosol)
   Genes: aarg:Aargi30884_09550

53. CARBPSYN-RXN, EC 6.3.5.5
   H2CO3 + H2O + 2 ATP + L-Glutamine -> Carbamoylphosphate + 2 ADP + Phosphate + L-Glutamate + 2 H+  (cytosol)
   Genes: ciu:G4D55_12090 or haxi:HAALTHF_04080n or bpsp:AH67_03465 or aarg:Aargi30884_09520 or mae:Maeo_0045

54. ASPCARBTRANS-RXN, EC 2.1.3.2
   L-Aspartate + Carbamoylphosphate -> Phosphate + H+ + N-Carbamoyl-L-aspartate  (cytosol)
   Genes: euc:EC1_01130

55. Dihydroorotase, EC 3.5.2.3
   N-Carbamoyl-L-aspartate + H+ <-> S-Dihydroorotate + H2O  (cytosol)
   Genes: cdc:CD196_1398 or fmo:C4N19_01630 or str:Sterm_0675

56. 3-Hydroxypropionate:Nadp+ Oxidoreductase, EC 1.1.1.-, 1.1.1.298
   Hydracrylic acid + NADP <-> 3-Oxopropanoate + NADPH + H+  (cytosol)
   Genes: fls:GLV81_03525 or spsc:E2P86_05995 or pact:CA264_00460

57. Dutp Pyrophosphatase, EC 3.6.1.19, 3.6.1.23
   H2O + dUTP -> PPi + 2 H+ + dUMP  (cytosol)
   Genes: aarg:Aargi30884_08980 or ntr:B0W44_04475 or htq:FRZ44_51300

58. Cytosine aminohydrolase, EC 3.5.4.1
   Cytosine + H2O + H+ -> NH3 + Uracil  (cytosol)
   Genes: loki:Lokiarch_40350

59. CTP synthase, EC 6.3.4.2
   H2O + ATP + L-Glutamine + UTP -> ADP + Phosphate + L-Glutamate + CTP + 2 H+  (cytosol)
   Genes: amic:Ami3637_11785 or hhm:BN341_18130

60. Utp:Ammonia Ligase (Adp-Forming), EC 6.3.4.2
   ATP + NH3 + UTP -> ADP + Phosphate + CTP + 2 H+  (cytosol)
   Genes: amic:Ami3637_11785 or hhm:BN341_18130

61. ODCase, EC 4.1.1.23
   H+ + Orotidylic acid -> CO2 + UMP  (cytosol)
   Genes: ciu:G4D55_12075

Genes: tfo:BFO_2081, oat:OAN307_c37770, saf:SULAZ_0115, tfo:BFO_2082, aarg:Aargi30884_03790, abat:CFX1CAM_0174, erb:A4V01_20830, sphz:E3D81_00260, tfa:BW733_11380, erm:EYR00_05055, cno:NT01CX_1159, cbo:CBO1168, capr:EQM14_12400, syi:SB49_03895, fsa:C5Q98_00870, ibu:IB211_02952c, plw:D5F53_27860, bpro:PMF13cell1_04066, psor:RSJ16_05695, ova:OBV_40530, rho:RHOM_07605, rus:RBI_I01656, erb:A4V01_12460, aarg:Aargi30884_06920, aarg:Aargi30884_09530, acou:A5CBH24_14940, lbw:C3V36_10985, ciu:G4D55_12090, haxi:HAALTHF_04080n, bpsp:AH67_03465, aarg:Aargi30884_09520, mae:Maeo_0045, fls:GLV81_03525, spsc:E2P86_05995, pact:CA264_00460, cdc:CD196_1398, fmo:C4N19_01630, str:Sterm_0675, erb:A4V01_03025, aarg:Aargi30884_25850, amij:EQM06_09945, aarg:Aargi30884_26290, absi:A9CBEGH2_08260, aarg:Aargi30884_08980, ntr:B0W44_04475, htq:FRZ44_51300, loki:Lokiarch_40350, ciu:G4D55_09425, amic:Ami3637_11785, hhm:BN341_18130, absi:A9CBEGH2_17360, erm:EYR00_06035, erb:A4V01_01750, ful:C4N20_07550, aarg:Aargi30884_09550, euc:EC1_01130, ciu:G4D55_12075

Subsystem: Pyrimidine metabolism